One subsystem of m9-EX_rib__D_e:8.33-EX_cytd_e:15.0Context_Model (extrevaro/e-merlin), a genome-scale metabolic model of Escherichia coli str. K-12 substr. MG1655: 5 reactions and 8 genes.
The model file names no subsystems; reactions are grouped by the subsystem or pathway that their identifiers have in BiGG, VMH, KEGG or MetaCyc, so a group may be only a fragment of its pathway.

1. Methylglyoxal synthase, EC 4.2.3.3
   Dihydroxyacetone phosphate => Methylglyoxal + Phosphate  (cytosol)
   Genes: mgsA

2. Aldose reductase (methylglyoxal), EC 1.1.1, 1.1.1.-
   H+ + Methylglyoxal + NADPH => Acetol cytosol + NADP+  (cytosol)
   Genes: dkgB or yeaE or gpr or dkgA

3. D-Lactaldehyde:NAD+ 1-oxidoreductase, EC 1.1.1.78, 1.1.1.79
   H+ + Methylglyoxal + NADH => NAD+ + D-Lactaldehyde  (cytosol)
   Genes: gldA

4. Lactoylglutathione lyase, EC 4.4.1.5
   Reduced glutathione + Methylglyoxal => (R)-S-Lactoylglutathione  (cytosol)
   Genes: gloA

5. Hydroxyacylglutathione hydrolase, EC 3.1.2.6
   (R)-S-Lactoylglutathione + H2O => Reduced glutathione + H+ + D-Lactate  (cytosol)
   Genes: gloB

Genes: dkgB, yeaE, gpr, dkgA, gloB, gldA, gloA, mgsA

Subsystem: Methylglyoxal Metabolism